# Lysine biosynthesis - Cyanobacterium endosymbiont of Epithemia turgida
KEGG pathway ceo00300
Organism: Cyanobacterium endosymbiont of Epithemia turgida (Prokaryotes > Bacteria > Cyanobacteriota > unclassified Cyanobacteria)
Derived from the reference map by orthology, which does not show that the pathway is active here.
Class: Metabolism > Amino acid metabolism

Lysine biosynthesis, DAP aminotransferase pathway, aspartate => lysine (module M00527, complete in this genome)
1) L-Aspartate => 4-Phospho-L-aspartate. ATP + L-Aspartate <=> ADP + 4-Phospho-L-aspartate (R00480, EC 2.7.2.4). Catalysed by aspartate kinase: lysC (ETSB_1592).
2) 4-Phospho-L-aspartate => L-Aspartate 4-semialdehyde. L-Aspartate 4-semialdehyde + Orthophosphate + NADP+ <=> 4-Phospho-L-aspartate + NADPH + H+ (R02291, EC 1.2.1.11). Catalysed by aspartate-semialdehyde dehydrogenase: asd (ETSB_0699).
3) L-Aspartate 4-semialdehyde => (2S,4S)-4-Hydroxy-2,3,4,5-tetrahydrodipicolinate. L-Aspartate 4-semialdehyde + Pyruvate <=> (2S,4S)-4-Hydroxy-2,3,4,5-tetrahydrodipicolinate + H2O (R10147, EC 4.3.3.7). Catalysed by 4-hydroxy-tetrahydrodipicolinate synthase: dapA (ETSB_0698).
4) (2S,4S)-4-Hydroxy-2,3,4,5-tetrahydrodipicolinate => 2,3,4,5-Tetrahydrodipicolinate. 2,3,4,5-Tetrahydrodipicolinate + NAD+ + H2O <=> (2S,4S)-4-Hydroxy-2,3,4,5-tetrahydrodipicolinate + NADH + H+ (R04198, EC 1.17.1.8). Catalysed by 4-hydroxy-tetrahydrodipicolinate reductase: dapB (ETSB_0853). Alternatively: 2,3,4,5-Tetrahydrodipicolinate + NADP+ + H2O <=> (2S,4S)-4-Hydroxy-2,3,4,5-tetrahydrodipicolinate + NADPH + H+ (R04199, EC 1.17.1.8). Catalysed by 4-hydroxy-tetrahydrodipicolinate reductase: dapB.
5) 2,3,4,5-Tetrahydrodipicolinate <=> LL-2,6-Diaminoheptanedioate. LL-2,6-Diaminoheptanedioate + 2-Oxoglutarate <=> 2,3,4,5-Tetrahydrodipicolinate + L-Glutamate + H2O (R07613, EC 2.6.1.83). Catalysed by LL-diaminopimelate aminotransferase: ETSB_0061, ETSB_0604.
6) LL-2,6-Diaminoheptanedioate <=> meso-2,6-Diaminoheptanedioate (R02735, EC 5.1.1.7). Catalysed by diaminopimelate epimerase: dapF (ETSB_1440).
7) meso-2,6-Diaminoheptanedioate => L-Lysine. meso-2,6-Diaminoheptanedioate <=> L-Lysine + CO2 (R00451, EC 4.1.1.20). Catalysed by diaminopimelate decarboxylase: lysA (ETSB_1498).

Further reactions
  N-Succinyl-2-L-amino-6-oxoheptanedioate <=> N-Succinyl-LL-2,6-diaminoheptanedioate. N-Succinyl-LL-2,6-diaminoheptanedioate + 2-Oxoglutarate <=> N-Succinyl-2-L-amino-6-oxoheptanedioate + L-Glutamate (R04475, EC 2.6.1.17). Catalysed by acetylornithine/N-succinyldiaminopimelate aminotransferase: argD (ETSB_1848).
  meso-2,6-Diaminoheptanedioate => UDP-N-acetylmuramoyl-L-alanyl-gamma-D-glutamyl-meso-2,6-diaminopimelate. ATP + UDP-N-acetylmuramoyl-L-alanyl-D-glutamate + meso-2,6-Diaminoheptanedioate <=> ADP + Orthophosphate + UDP-N-acetylmuramoyl-L-alanyl-gamma-D-glutamyl-meso-2,6-diaminopimelate (R02788, EC 6.3.2.13). Catalysed by UDP-N-acetylmuramoyl-L-alanyl-D-glutamate--2,6-diaminopimelate ligase: murE (ETSB_0345).
  UDP-N-acetylmuramoyl-L-alanyl-gamma-D-glutamyl-meso-2,6-diaminopimelate => UDP-N-acetylmuramoyl-L-alanyl-D-glutamyl-6-carboxy-L-lysyl-D-alanyl-D-alanine. ATP + UDP-N-acetylmuramoyl-L-alanyl-gamma-D-glutamyl-meso-2,6-diaminopimelate + D-Alanyl-D-alanine <=> ADP + Orthophosphate + UDP-N-acetylmuramoyl-L-alanyl-D-glutamyl-6-carboxy-L-lysyl-D-alanyl-D-alanine (R04617, EC 6.3.2.10). Catalysed by UDP-N-acetylmuramoyl-tripeptide--D-alanyl-D-alanine ligase: murF (ETSB_0264).
  L-Homoserine <=> L-Aspartate 4-semialdehyde. L-Homoserine + NAD+ <=> L-Aspartate 4-semialdehyde + NADH + H+ (R01773, EC 1.1.1.3). Catalysed by homoserine dehydrogenase: thrA (ETSB_0996).
  L-Homoserine <=> L-Aspartate 4-semialdehyde. L-Homoserine + NADP+ <=> L-Aspartate 4-semialdehyde + NADPH + H+ (R01775, EC 1.1.1.3). Catalysed by homoserine dehydrogenase: thrA.

Modules complete in this genome
  Lysine biosynthesis, DAP aminotransferase pathway, aspartate => lysine (M00527)
